iYL1228 strain model KP6974: Glycerophospholipid Metabolism (part 1 of 2)
Organism: Klebsiella pneumoniae strain KP6974
192 reactions and 19 genes.

1. Aldose reductase (acetol)
   Acetol cytosol + H+ + Nicotinamide adenine dinucleotide - reduced -> (R)-Propane-1,2-diol + Nicotinamide adenine dinucleotide  (cytosol)
   Genes: gldA

2. Glycerophosphodiester phosphodiesterase (Glycerophosphocholine), EC 3.1.4.2, 3.1.4.46
   Sn-Glycero-3-phosphocholine + H2O -> Choline C5H14NO + Glycerol 3-phosphate + H+  (cytosol)
   Genes: ugpQ

3. Glycerol-3-phosphate acyltransferase (C12:0), EC 2.3.1.15
   Dodecanoyl-ACP (n-C12:0ACP) + Glycerol 3-phosphate -> 1-dodecanoyl-sn-glycerol 3-phosphate + Acyl carrier protein  (cytosol)
   Genes: plsB

4. 1-tetradecanoyl-sn-glycerol 3-phosphate O-acyltransferase (n-C12:0), EC 2.3.1.51
   1-dodecanoyl-sn-glycerol 3-phosphate + Dodecanoyl-ACP (n-C12:0ACP) -> Acyl carrier protein + 1,2-didodecanoyl-sn-glycerol 3-phosphate  (cytosol)
   Genes: plsC

5. CDP-diacylglycerol synthetase (n-C12:0), EC 2.7.7.41
   CTP C9H12N3O14P3 + H+ + 1,2-didodecanoyl-sn-glycerol 3-phosphate -> CDP-1,2-didodecanoylglycerol + Diphosphate  (cytosol)
   Genes: cdsA

6. CDP-Diacylglycerol pyrophostatase (n-C12:0), EC 3.6.1.26
   CDP-1,2-didodecanoylglycerol + H2O -> CMP C9H12N3O8P + 2 H+ + 1,2-didodecanoyl-sn-glycerol 3-phosphate  (cytosol)
   Genes: cdh

7. Phosphatidate phosphatase (n-C12:0)
   H2O + 1,2-didodecanoyl-sn-glycerol 3-phosphate -> 1,2-Diacyl-sn-glycerol (didodecanoyl, n-C12:0) + Phosphate  (cytosol)
   Genes: pgpB

8. Diacylglycerol kinase (n-C12:0)
   1,2-Diacyl-sn-glycerol (didodecanoyl, n-C12:0) + ATP C10H12N5O13P3 -> ADP C10H12N5O10P2 + H+ + 1,2-didodecanoyl-sn-glycerol 3-phosphate  (cytosol)
   Genes: dgkA

9. Phosphatidylglycerol synthase (n-C12:0), EC 2.7.8.5
   CDP-1,2-didodecanoylglycerol + Glycerol 3-phosphate -> CMP C9H12N3O8P + H+ + Phosphatidylglycerophosphate (didodecanoyl, n-C12:0)  (cytosol)
   Genes: pgsA

10. Phosphatidylglycerol phosphate phosphatase (n-C14:0), EC 3.1.3.27
   H2O + Phosphatidylglycerophosphate (didodecanoyl, n-C12:0) -> Phosphatidylglycerol (didodecanoyl, n-C12:0) + Phosphate  (cytosol)
   Genes: pgpA or pgpB

11. Lysophospholipase L2 (acyltransferase, 2-acyl-glycerophosphoethanolamine, n-C12:0)
   2-Acyl-sn-glycero-3-phosphoethanolamine (n-C12:0) + Phosphatidylglycerol (didodecanoyl, n-C12:0) -> Acyl phosphatidylglycerol (n-C12:0) + Sn-Glycero-3-phosphoethanolamine  (cytosol)
   Genes: pldB

12. Glycerophosphodiester phosphodiesterase (Glycerophosphoethanolamine), EC 3.1.4.2, 3.1.4.46
   Sn-Glycero-3-phosphoethanolamine + H2O -> Ethanolamine + Glycerol 3-phosphate + H+  (cytosol)
   Genes: ugpQ

13. Glycerol-3-phosphate acyltransferase (C14:0), EC 2.3.1.15
   Glycerol 3-phosphate + Myristoyl-ACP (n-C14:0ACP) -> 1-tetradecanoyl-sn-glycerol 3-phosphate + Acyl carrier protein  (cytosol)
   Genes: plsB

14. 1-tetradecanoyl-sn-glycerol 3-phosphate O-acyltransferase (n-C14:0), EC 2.3.1.51
   1-tetradecanoyl-sn-glycerol 3-phosphate + Myristoyl-ACP (n-C14:0ACP) -> Acyl carrier protein + 1,2-ditetradecanoyl-sn-glycerol 3-phosphate  (cytosol)
   Genes: plsC

15. CDP-diacylglycerol synthetase (n-C14:0), EC 2.7.7.41
   CTP C9H12N3O14P3 + H+ + 1,2-ditetradecanoyl-sn-glycerol 3-phosphate -> CDP-1,2-ditetradecanoylglycerol + Diphosphate  (cytosol)
   Genes: cdsA

16. CDP-Diacylglycerol pyrophostatase (n-C14:0), EC 3.6.1.26
   CDP-1,2-ditetradecanoylglycerol + H2O -> CMP C9H12N3O8P + 2 H+ + 1,2-ditetradecanoyl-sn-glycerol 3-phosphate  (cytosol)
   Genes: cdh

17. Phosphatidate phosphatase (n-C14:0)
   H2O + 1,2-ditetradecanoyl-sn-glycerol 3-phosphate -> 1,2-Diacyl-sn-glycerol (ditetradecanoyl, n-C14:0) + Phosphate  (cytosol)
   Genes: pgpB

18. Diacylglycerol kinase (n-C14:0)
   1,2-Diacyl-sn-glycerol (ditetradecanoyl, n-C14:0) + ATP C10H12N5O13P3 -> ADP C10H12N5O10P2 + H+ + 1,2-ditetradecanoyl-sn-glycerol 3-phosphate  (cytosol)
   Genes: dgkA

19. Phosphatidylglycerol synthase (n-C14:0)
   CDP-1,2-ditetradecanoylglycerol + Glycerol 3-phosphate -> CMP C9H12N3O8P + H+ + Phosphatidylglycerophosphate (ditetradecanoyl, n-C14:0)  (cytosol)
   Genes: pgsA

20. Phosphatidylglycerol phosphate phosphatase (n-C14:0)
   H2O + Phosphatidylglycerophosphate (ditetradecanoyl, n-C14:0) -> Phosphatidylglycerol (ditetradecanoyl, n-C14:0) + Phosphate  (cytosol)
   Genes: pgpA or pgpB

21. Lysophospholipase L2 (acyltransferase, 2-acyl-glycerophosphoethanolamine, n-C14:0)
   2-Acyl-sn-glycero-3-phosphoethanolamine (n-C14:0) + Phosphatidylglycerol (ditetradecanoyl, n-C14:0) -> Acyl phosphatidylglycerol (n-C14:0) + Sn-Glycero-3-phosphoethanolamine  (cytosol)
   Genes: pldB

22. Lysophospholipase L2 (acyltransferase, 2-acyl-glycerophosphoglycerol, n-C14:0)
   2-Acyl-sn-glycero-3-phosphoglycerol (n-C14:0) + Phosphatidylglycerol (ditetradecanoyl, n-C14:0) -> Acyl phosphatidylglycerol (n-C14:0) + Glycerophosphoglycerol  (cytosol)
   Genes: pldB

23. Glycerophosphodiester phosphodiesterase (Glycerophosphoglycerol), EC 3.1.4.46
   Glycerophosphoglycerol + H2O -> Glycerol 3-phosphate + Glycerol + H+  (cytosol)
   Genes: ugpQ

24. Glycerol-3-phosphate acyltransferase (C14:1), EC 2.3.1.15
   Glycerol 3-phosphate + Cis-tetradec-7-enoyl-[acyl-carrier protein] (n-C14:1) -> 1-tetradec-7-enoyl-sn-glycerol 3-phosphate + Acyl carrier protein  (cytosol)
   Genes: plsB

25. 1-tetradec-7-enoyl-sn-glycerol 3-phosphate O-acyltransferase (n-C14:1), EC 2.3.1.51
   1-tetradec-7-enoyl-sn-glycerol 3-phosphate + Cis-tetradec-7-enoyl-[acyl-carrier protein] (n-C14:1) -> Acyl carrier protein + 1,2-ditetradec-7-enoyl-sn-glycerol 3-phosphate  (cytosol)
   Genes: plsC

26. CDP-diacylglycerol synthetase (n-C14:1), EC 2.7.7.41
   CTP C9H12N3O14P3 + H+ + 1,2-ditetradec-7-enoyl-sn-glycerol 3-phosphate -> CDP-1,2-ditetradec-7-enoylglycerol + Diphosphate  (cytosol)
   Genes: cdsA

27. CDP-Diacylglycerol pyrophostatase (n-C14:1), EC 3.6.1.26
   CDP-1,2-ditetradec-7-enoylglycerol + H2O -> CMP C9H12N3O8P + 2 H+ + 1,2-ditetradec-7-enoyl-sn-glycerol 3-phosphate  (cytosol)
   Genes: cdh

28. Phosphatidate phosphatase (n-C14:1)
   H2O + 1,2-ditetradec-7-enoyl-sn-glycerol 3-phosphate -> 1,2-Diacyl-sn-glycerol (ditetradec-7-enoyl, n-C14:1) + Phosphate  (cytosol)
   Genes: pgpB

29. Diacylglycerol kinase (n-C14:1)
   1,2-Diacyl-sn-glycerol (ditetradec-7-enoyl, n-C14:1) + ATP C10H12N5O13P3 -> ADP C10H12N5O10P2 + H+ + 1,2-ditetradec-7-enoyl-sn-glycerol 3-phosphate  (cytosol)
   Genes: dgkA

30. Phosphatidylglycerol synthase (n-C14:1)
   CDP-1,2-ditetradec-7-enoylglycerol + Glycerol 3-phosphate -> CMP C9H12N3O8P + H+ + Phosphatidylglycerophosphate (ditetradec-7-enoyl, n-C14:1)  (cytosol)
   Genes: pgsA

31. Phosphatidylglycerol phosphate phosphatase (n-C14:1)
   H2O + Phosphatidylglycerophosphate (ditetradec-7-enoyl, n-C14:1) -> Phosphatidylglycerol (ditetradec-7-enoyl, n-C14:1) + Phosphate  (cytosol)
   Genes: pgpA or pgpB

32. Lysophospholipase L2 (acyltransferase, 2-acyl-glycerophosphoethanolamine, n-C14:1)
   2-Acyl-sn-glycero-3-phosphoethanolamine (n-C14:1) + Phosphatidylglycerol (ditetradec-7-enoyl, n-C14:1) -> Acyl phosphatidylglycerol (n-C14:1) + Sn-Glycero-3-phosphoethanolamine  (cytosol)
   Genes: pldB

33. Lysophospholipase L2 (acyltransferase, 2-acyl-glycerophosphoglycerol, n-C14:1)
   2-Acyl-sn-glycero-3-phosphoglycerol (n-C14:1) + Phosphatidylglycerol (ditetradec-7-enoyl, n-C14:1) -> Acyl phosphatidylglycerol (n-C14:1) + Glycerophosphoglycerol  (cytosol)
   Genes: pldB

34. Phosphatidylserine syntase (n-C14:1)
   CDP-1,2-ditetradec-7-enoylglycerol + L-Serine -> CMP C9H12N3O8P + H+ + Phosphatidylserine (ditetradec-7-enoyl, n-C14:1)  (cytosol)
   Genes: pssA

35. Phosphatidylserine decarboxylase (n-C14:1)
   H+ + Phosphatidylserine (ditetradec-7-enoyl, n-C14:1) -> CO2 + Phosphatidylethanolamine (ditetradec-7-enoyl, n-C14:1)  (cytosol)
   Genes: psd

36. Glycerol-3-phosphate acyltransferase (C16:0), EC 2.3.1.15
   Glycerol 3-phosphate + Palmitoyl-ACP (n-C16:0ACP) -> 1-hexadecanoyl-sn-glycerol 3-phosphate + Acyl carrier protein  (cytosol)
   Genes: plsB

37. 1-hexadecanoyl-sn-glycerol 3-phosphate O-acyltransferase (n-C16:0), EC 2.3.1.51
   1-hexadecanoyl-sn-glycerol 3-phosphate + Palmitoyl-ACP (n-C16:0ACP) -> Acyl carrier protein + 1,2-dihexadecanoyl-sn-glycerol 3-phosphate  (cytosol)
   Genes: plsC

38. CDP-diacylglycerol synthetase (n-C16:0), EC 2.7.7.41
   CTP C9H12N3O14P3 + H+ + 1,2-dihexadecanoyl-sn-glycerol 3-phosphate -> CDP-1,2-dihexadecanoylglycerol + Diphosphate  (cytosol)
   Genes: cdsA

39. CDP-Diacylglycerol pyrophostatase (n-C16:0), EC 3.6.1.26
   CDP-1,2-dihexadecanoylglycerol + H2O -> CMP C9H12N3O8P + 2 H+ + 1,2-dihexadecanoyl-sn-glycerol 3-phosphate  (cytosol)
   Genes: cdh

40. Phosphatidate phosphatase (n-C16:0), EC 3.1.3.4
   H2O + 1,2-dihexadecanoyl-sn-glycerol 3-phosphate -> 1,2-Diacyl-sn-glycerol (dihexadecanoyl, n-C16:0) + Phosphate  (cytosol)
   Genes: pgpB

41. Diacylglycerol kinase (n-C16:0), EC 2.7.1.107
   1,2-Diacyl-sn-glycerol (dihexadecanoyl, n-C16:0) + ATP C10H12N5O13P3 -> ADP C10H12N5O10P2 + H+ + 1,2-dihexadecanoyl-sn-glycerol 3-phosphate  (cytosol)
   Genes: dgkA

42. Phosphatidylglycerol synthase (n-C16:0), EC 2.7.8.5
   CDP-1,2-dihexadecanoylglycerol + Glycerol 3-phosphate -> CMP C9H12N3O8P + H+ + Phosphatidylglycerophosphate (dihexadecanoyl, n-C16:0)  (cytosol)
   Genes: pgsA

43. Phosphatidylglycerol phosphate phosphatase (n-C16:0), EC 3.1.3.27
   H2O + Phosphatidylglycerophosphate (dihexadecanoyl, n-C16:0) -> Phosphatidylglycerol (dihexadecanoyl, n-C16:0) + Phosphate  (cytosol)
   Genes: pgpB or pgpA

44. Lysophospholipase L2 (acyltransferase, 2-acyl-glycerophosphoethanolamine, n-C16:0)
   2-Acyl-sn-glycero-3-phosphoethanolamine (n-C16:0) + Phosphatidylglycerol (dihexadecanoyl, n-C16:0) -> Acyl phosphatidylglycerol (n-C16:0) + Sn-Glycero-3-phosphoethanolamine  (cytosol)
   Genes: pldB

45. Lysophospholipase L2 (acyltransferase, 2-acyl-glycerophosphoglycerol, n-C16:0)
   2-Acyl-sn-glycero-3-phosphoglycerol (n-C16:0) + Phosphatidylglycerol (dihexadecanoyl, n-C16:0) -> Acyl phosphatidylglycerol (n-C16:0) + Glycerophosphoglycerol  (cytosol)
   Genes: pldB

46. Phosphatidylserine syntase (n-C16:0), EC 2.7.8.8
   CDP-1,2-dihexadecanoylglycerol + L-Serine -> CMP C9H12N3O8P + H+ + Phosphatidylserine (dihexadecanoyl, n-C16:0)  (cytosol)
   Genes: pssA

47. Phosphatidylserine decarboxylase (n-C16:0), EC 4.1.1.65
   H+ + Phosphatidylserine (dihexadecanoyl, n-C16:0) -> CO2 + Phosphatidylethanolamine (dihexadecanoyl, n-C16:0)  (cytosol)
   Genes: psd

48. Glycerol-3-phosphate acyltransferase (C16:1), EC 2.3.1.15
   Glycerol 3-phosphate + Cis-hexadec-9-enoyl-[acyl-carrier protein] (n-C16:1) -> 1-hexadec-9-enoyl-sn-glycerol 3-phosphate + Acyl carrier protein  (cytosol)
   Genes: plsB

49. 1-hexadec-7-enoyl-sn-glycerol 3-phosphate O-acyltransferase (n-C16:1), EC 2.3.1.51
   1-hexadec-9-enoyl-sn-glycerol 3-phosphate + Cis-hexadec-9-enoyl-[acyl-carrier protein] (n-C16:1) -> Acyl carrier protein + 1,2-dihexadec-9-enoyl-sn-glycerol 3-phosphate  (cytosol)
   Genes: plsC

50. CDP-diacylglycerol synthetase (n-C16:1), EC 2.7.7.41
   CTP C9H12N3O14P3 + H+ + 1,2-dihexadec-9-enoyl-sn-glycerol 3-phosphate -> CDP-1,2-dihexadec-9-enoylglycerol + Diphosphate  (cytosol)
   Genes: cdsA

51. CDP-Diacylglycerol pyrophostatase (n-C16:1), EC 3.6.1.26
   CDP-1,2-dihexadec-9-enoylglycerol + H2O -> CMP C9H12N3O8P + 2 H+ + 1,2-dihexadec-9-enoyl-sn-glycerol 3-phosphate  (cytosol)
   Genes: cdh

52. Phosphatidate phosphatase (n-C16:1)
   H2O + 1,2-dihexadec-9-enoyl-sn-glycerol 3-phosphate -> 1,2-Diacyl-sn-glycerol (dihexadec-9-enoyl, n-C16:1) + Phosphate  (cytosol)
   Genes: pgpB

53. Diacylglycerol kinase (n-C16:1)
   1,2-Diacyl-sn-glycerol (dihexadec-9-enoyl, n-C16:1) + ATP C10H12N5O13P3 -> ADP C10H12N5O10P2 + H+ + 1,2-dihexadec-9-enoyl-sn-glycerol 3-phosphate  (cytosol)
   Genes: dgkA

54. Phosphatidylglycerol synthase (n-C16:1), EC 2.7.8.5
   CDP-1,2-dihexadec-9-enoylglycerol + Glycerol 3-phosphate -> CMP C9H12N3O8P + H+ + Phosphatidylglycerophosphate (dihexadec-9-enoyl, n-C16:1)  (cytosol)
   Genes: pgsA

55. Phosphatidylglycerol phosphate phosphatase (n-C16:1), EC 3.1.3.27
   H2O + Phosphatidylglycerophosphate (dihexadec-9-enoyl, n-C16:1) -> Phosphatidylglycerol (dihexadec-9-enoyl, n-C16:1) + Phosphate  (cytosol)
   Genes: pgpB or pgpA

56. Cyclopropane fatty acid synthase (Phosphatidylglycerol, n-C16:0), EC 2.1.1.79
   2 S-Adenosyl-L-methionine + Phosphatidylglycerol (dihexadec-9-enoyl, n-C16:1) -> 2 S-Adenosyl-L-homocysteine + Cyclopropane phosphatidylglycerol (dihexadec-9,10-cyclo-anoyl, n-C16:0 cyclo) + 2 H+  (cytosol)
   Genes: cfa

57. Lysophospholipase L2 (acyltransferase, 2-acyl-glycerophosphoethanolamine, n-C16:1)
   2-Acyl-sn-glycero-3-phosphoethanolamine (n-C16:1) + Phosphatidylglycerol (dihexadec-9-enoyl, n-C16:1) -> Acyl phosphatidylglycerol (n-C16:1) + Sn-Glycero-3-phosphoethanolamine  (cytosol)
   Genes: pldB

58. Lysophospholipase L2 (acyltransferase, 2-acyl-glycerophosphoglycerol, n-C16:1)
   2-Acyl-sn-glycero-3-phosphoglycerol (n-C16:1) + Phosphatidylglycerol (dihexadec-9-enoyl, n-C16:1) -> Acyl phosphatidylglycerol (n-C16:1) + Glycerophosphoglycerol  (cytosol)
   Genes: pldB

59. Phosphatidylserine syntase (n-C16:1), EC 2.7.8.8
   CDP-1,2-dihexadec-9-enoylglycerol + L-Serine -> CMP C9H12N3O8P + H+ + Phosphatidylserine (dihexadec-9-enoyl, n-C16:1)  (cytosol)
   Genes: pssA

60. Phosphatidylserine decarboxylase (n-C16:1), EC 4.1.1.65
   H+ + Phosphatidylserine (dihexadec-9-enoyl, n-C16:1) -> CO2 + Phosphatidylethanolamine (dihexadec-9enoyl, n-C16:1)  (cytosol)
   Genes: psd

61. Cyclopropane fatty acid synthase (Phosphatidylethanolamine, n-C16:0), EC 2.1.1.79
   2 S-Adenosyl-L-methionine + Phosphatidylethanolamine (dihexadec-9enoyl, n-C16:1) -> 2 S-Adenosyl-L-homocysteine + Cyclopropane phosphatidylethanolamine (dihexadec-9,10-cyclo-anoyl, n-C16:0 cyclo) + 2 H+  (cytosol)
   Genes: cfa

62. Glycerol-3-phosphate acyltransferase (C18:0), EC 2.3.1.15
   Glycerol 3-phosphate + Octadecanoyl-ACP (n-C18:0ACP) -> 1-octadecanoyl-sn-glycerol 3-phosphate + Acyl carrier protein  (cytosol)
   Genes: plsB

63. 1-octadecanoyl-sn-glycerol 3-phosphate O-acyltransferase (n-C18:0), EC 2.3.1.51
   1-octadecanoyl-sn-glycerol 3-phosphate + Octadecanoyl-ACP (n-C18:0ACP) -> Acyl carrier protein + 1,2-dioctadecanoyl-sn-glycerol 3-phosphate  (cytosol)
   Genes: plsC

64. CDP-diacylglycerol synthetase (n-C18:0), EC 2.7.7.41
   CTP C9H12N3O14P3 + H+ + 1,2-dioctadecanoyl-sn-glycerol 3-phosphate -> CDP-1,2-dioctadecanoylglycerol + Diphosphate  (cytosol)
   Genes: cdsA

65. CDP-Diacylglycerol pyrophostatase (n-C18:0), EC 3.6.1.26
   CDP-1,2-dioctadecanoylglycerol + H2O -> CMP C9H12N3O8P + 2 H+ + 1,2-dioctadecanoyl-sn-glycerol 3-phosphate  (cytosol)
   Genes: cdh

66. Phosphatidate phosphatase (n-C18:0)
   H2O + 1,2-dioctadecanoyl-sn-glycerol 3-phosphate -> 1,2-Diacyl-sn-glycerol (dioctadecanoyl, n-C18:0) + Phosphate  (cytosol)
   Genes: pgpB

67. Diacylglycerol kinase (n-C18:0)
   1,2-Diacyl-sn-glycerol (dioctadecanoyl, n-C18:0) + ATP C10H12N5O13P3 -> ADP C10H12N5O10P2 + H+ + 1,2-dioctadecanoyl-sn-glycerol 3-phosphate  (cytosol)
   Genes: dgkA

68. Phosphatidylglycerol synthase (n-C18:0), EC 2.7.8.5
   CDP-1,2-dioctadecanoylglycerol + Glycerol 3-phosphate -> CMP C9H12N3O8P + H+ + Phosphatidylglycerophosphate (dioctadecanoyl, n-C18:0)  (cytosol)
   Genes: pgsA

69. Phosphatidylglycerol phosphate phosphatase (n-C18:0), EC 3.1.3.27
   H2O + Phosphatidylglycerophosphate (dioctadecanoyl, n-C18:0) -> Phosphatidylglycerol (dioctadecanoyl, n-C18:0) + Phosphate  (cytosol)
   Genes: pgpA or pgpB

70. Lysophospholipase L2 (acyltransferase, 2-acyl-glycerophosphoethanolamine, n-C18:0)
   2-Acyl-sn-glycero-3-phosphoethanolamine (n-C18:0) + Phosphatidylglycerol (dioctadecanoyl, n-C18:0) -> Acyl phosphatidylglycerol (n-C18:0) + Sn-Glycero-3-phosphoethanolamine  (cytosol)
   Genes: pldB

71. Lysophospholipase L2 (acyltransferase, 2-acyl-glycerophosphoglycerol, n-C18:0)
   2-Acyl-sn-glycero-3-phosphoglycerol (n-C18:0) + Phosphatidylglycerol (dioctadecanoyl, n-C18:0) -> Acyl phosphatidylglycerol (n-C18:0) + Glycerophosphoglycerol  (cytosol)
   Genes: pldB

72. Phosphatidylserine syntase (n-C18:0), EC 2.7.8.8
   CDP-1,2-dioctadecanoylglycerol + L-Serine -> CMP C9H12N3O8P + H+ + Phosphatidylserine (dioctadecanoyl, n-C18:0)  (cytosol)
   Genes: pssA

73. Phosphatidylserine decarboxylase (n-C18:0), EC 4.1.1.65
   H+ + Phosphatidylserine (dioctadecanoyl, n-C18:0) -> CO2 + Phosphatidylethanolamine (dioctadecanoyl, n-C18:0)  (cytosol)
   Genes: psd

74. Glycerol-3-phosphate acyltransferase (C18:1), EC 2.3.1.15
   Glycerol 3-phosphate + Cis-octadec-11-enoyl-[acyl-carrier protein] (n-C18:1) -> 1-octadec-11-enoyl-sn-glycerol 3-phosphate + Acyl carrier protein  (cytosol)
   Genes: plsB

75. 1-octadec-7-enoyl-sn-glycerol 3-phosphate O-acyltransferase (n-C18:1), EC 2.3.1.51
   1-octadec-11-enoyl-sn-glycerol 3-phosphate + Cis-octadec-11-enoyl-[acyl-carrier protein] (n-C18:1) -> Acyl carrier protein + 1,2-dioctadec-11-enoyl-sn-glycerol 3-phosphate  (cytosol)
   Genes: plsC

76. CDP-diacylglycerol synthetase (n-C18:1), EC 2.7.7.41
   CTP C9H12N3O14P3 + H+ + 1,2-dioctadec-11-enoyl-sn-glycerol 3-phosphate -> CDP-1,2-dioctadec-11-enoylglycerol + Diphosphate  (cytosol)
   Genes: cdsA

77. CDP-Diacylglycerol pyrophostatase (n-C18:1), EC 3.6.1.26
   CDP-1,2-dioctadec-11-enoylglycerol + H2O -> CMP C9H12N3O8P + 2 H+ + 1,2-dioctadec-11-enoyl-sn-glycerol 3-phosphate  (cytosol)
   Genes: cdh

78. Phosphatidate phosphatase (n-C18:1)
   H2O + 1,2-dioctadec-11-enoyl-sn-glycerol 3-phosphate -> 1,2-Diacyl-sn-glycerol (dioctadec-11-enoyl, n-C18:1) + Phosphate  (cytosol)
   Genes: pgpB

79. Diacylglycerol kinase (n-C18:1)
   1,2-Diacyl-sn-glycerol (dioctadec-11-enoyl, n-C18:1) + ATP C10H12N5O13P3 -> ADP C10H12N5O10P2 + H+ + 1,2-dioctadec-11-enoyl-sn-glycerol 3-phosphate  (cytosol)
   Genes: dgkA

80. Phosphatidylglycerol synthase (n-C18:1), EC 2.7.8.5
   CDP-1,2-dioctadec-11-enoylglycerol + Glycerol 3-phosphate -> CMP C9H12N3O8P + H+ + Phosphatidylglycerophosphate (dioctadec-11-enoyl, n-C18:1)  (cytosol)
   Genes: pgsA

81. Phosphatidylglycerol phosphate phosphatase (n-C18:1), EC 3.1.3.27
   H2O + Phosphatidylglycerophosphate (dioctadec-11-enoyl, n-C18:1) -> Phosphatidylglycerol (dioctadec-11-enoyl, n-C18:1) + Phosphate  (cytosol)
   Genes: pgpB or pgpA

82. Cyclopropane fatty acid synthase (Phosphatidylglycerol, n-C18:0), EC 2.1.1.79
   2 S-Adenosyl-L-methionine + Phosphatidylglycerol (dioctadec-11-enoyl, n-C18:1) -> 2 S-Adenosyl-L-homocysteine + Cyclopropane phosphatidylglycerol (dioctadec-11,12-cyclo-anoyl, n-C18:0 cyclo) + 2 H+  (cytosol)
   Genes: cfa

83. Lysophospholipase L2 (acyltransferase, 2-acyl-glycerophosphoethanolamine, n-C18:1)
   2-Acyl-sn-glycero-3-phosphoethanolamine (n-C18:1) + Phosphatidylglycerol (dioctadec-11-enoyl, n-C18:1) -> Acyl phosphatidylglycerol (n-C18:1) + Sn-Glycero-3-phosphoethanolamine  (cytosol)
   Genes: pldB

84. Lysophospholipase L2 (acyltransferase, 2-acyl-glycerophosphoglycerol, n-C18:1)
   2-Acyl-sn-glycero-3-phosphoglycerol (n-C18:1) + Phosphatidylglycerol (dioctadec-11-enoyl, n-C18:1) -> Acyl phosphatidylglycerol (n-C18:1) + Glycerophosphoglycerol  (cytosol)
   Genes: pldB

85. Phosphatidylserine syntase (n-C18:1), EC 2.7.8.8
   CDP-1,2-dioctadec-11-enoylglycerol + L-Serine -> CMP C9H12N3O8P + H+ + Phosphatidylserine (dioctadec-11-enoyl, n-C18:1)  (cytosol)
   Genes: pssA

86. Phosphatidylserine decarboxylase (n-C18:1), EC 4.1.1.65
   H+ + Phosphatidylserine (dioctadec-11-enoyl, n-C18:1) -> CO2 + Phosphatidylethanolamine (dioctadec-11-enoyl, n-C18:1)  (cytosol)
   Genes: psd

87. Cyclopropane fatty acid synthase (Phosphatidylethanolamine, n-C18:0), EC 2.1.1.79
   2 S-Adenosyl-L-methionine + Phosphatidylethanolamine (dioctadec-11-enoyl, n-C18:1) -> 2 S-Adenosyl-L-homocysteine + Cyclopropane phosphatidylethanolamine (dioctadec-11,12-cyclo-anoyl, n-C18:0 cyclo) + 2 H+  (cytosol)
   Genes: cfa

88. Phosphatidylserine syntase (n-C14:0)
   CDP-1,2-ditetradecanoylglycerol + L-Serine -> CMP C9H12N3O8P + H+ + Phosphatidylserine (ditetradecanoyl, n-C14:0)  (cytosol)
   Genes: pssA

89. Phosphatidylserine decarboxylase (n-C14:0)
   H+ + Phosphatidylserine (ditetradecanoyl, n-C14:0) -> CO2 + Phosphatidylethanolamine (ditetradecanoyl, n-C14:0)  (cytosol)
   Genes: psd

90. Lysophospholipase L2 (acyltransferase, 2-acyl-glycerophosphoglycerol, n-C12:0)
   2-Acyl-sn-glycero-3-phosphoglycerol (n-C12:0) + Phosphatidylglycerol (didodecanoyl, n-C12:0) -> Acyl phosphatidylglycerol (n-C12:0) + Glycerophosphoglycerol  (cytosol)
   Genes: pldB

91. Phosphatidylserine syntase (n-C12:0), EC 2.7.8.8
   CDP-1,2-didodecanoylglycerol + L-Serine -> CMP C9H12N3O8P + H+ + Phosphatidylserine (didodecanoyl, n-C12:0)  (cytosol)
   Genes: pssA

92. Phosphatidylserine decarboxylase (n-C12:0), EC 4.1.1.65
   H+ + Phosphatidylserine (didodecanoyl, n-C12:0) -> CO2 + Phosphatidylethanolamine (didodecanoyl, n-C12:0)  (cytosol)
   Genes: psd

93. Glycerophosphodiester phosphodiesterase (Glycerophosphoserine), EC 3.1.4.46
   Glycerophosphoserine + H2O -> Glycerol 3-phosphate + H+ + L-Serine  (cytosol)
   Genes: ugpQ

94. Glycine hydroxymethyltransferase, reversible, EC 2.1.2.1
   L-Serine + 5,6,7,8-Tetrahydrofolate <-> Glycine + H2O + 5,10-Methylenetetrahydrofolate  (cytosol)
   Genes: glyA

95. Glycerophosphodiester phosphodiesterase (Glycerophosphoinositol), EC 3.1.4.44
   Sn-Glycero-3-phospho-1-inositol + H2O -> Glycerol 3-phosphate + H+ + Myo-Inositol  (cytosol)
   Genes: ugpQ

96. Lysophospholipase L2 (2-acylglycerophosphotidate, n-C12:0), EC 3.1.1.5
   2-dodecanoyl-sn-glycerol 3-phosphate + H2O -> Dodecanoate (n-C12:0) + Glycerol 3-phosphate + 2 H+  (cytosol)
   Genes: pldB

97. 2-acyl-glycerophospho-ethanolamine acyltransferase (n-C12:0)
   2-Acyl-sn-glycero-3-phosphoethanolamine (n-C12:0) + ATP C10H12N5O13P3 + Dodecanoate (n-C12:0) -> AMP C10H12N5O7P + Phosphatidylethanolamine (didodecanoyl, n-C12:0) + Diphosphate  (cytosol)
   Genes: aas